AraGEM3 (AsaLap/PlantGEMs): Pantothenate and CoA biosynthesis
Organism: Arabidopsis thaliana
12 reactions and 7 genes.

1. acetolactate synthase, chloroplast / acetohydroxy-acid synthase (ALS) (R00006_c), EC 2.2.1.6
   2 Pyruvate_c => 2-Acetolactate + CO2_c  (cytosol)
   Genes: CSR1

2. ketol-acid reductoisomerase (R03051_c), EC 1.1.1.86
   2-Acetolactate + NADPH + H+_c => 2,3-Dihydroxy-3-methylbutanoate + NADP+  (cytosol)
   Genes: AT3G58610

3. dehydratase family (R01209_c), EC 4.2.1.9
   2,3-Dihydroxy-3-methylbutanoate => 3-Methyl-2-oxobutanoic acid + H2O_c  (cytosol)
   Genes: AT3G23940

4. branched-chain amino acid aminotransferase 1 / branched-chain amino acid transaminase 1 (BCAT1) (R01214_c), EC 2.6.1.6
   L-Valine + 2-Oxoglutarate_c <=> 3-Methyl-2-oxobutanoic acid + L-Glutamate_c  (cytosol)

5. ketopantoate hydroxymethyltransferase family protein (R01226_c), EC 2.1.2.11
   5,10-Methylenetetrahydrofolate + 3-Methyl-2-oxobutanoic acid + H2O_c => Tetrahydrofolate + 2-Dehydropantoate  (cytosol)

6. beta-ureidopropionase (R00905_c), EC 3.5.1.6
   3-Ureidopropionate + H2O_c <=> beta-Alanine + CO2_c + NH3_c  (cytosol)
   Genes: BETA-UP

7. pantoate-beta-alanine ligase (R02473_c), EC 6.3.2.1
   ATP_c + (R)-Pantoate + beta-Alanine => AMP_c + Pyrophosphate_c + Pantothenate  (cytosol)
   Genes: PANC

8. dihydropyrimidinase (R02269_c), EC 3.5.2.2
   5,6-Dihydrouracil + H2O_c <=> 3-Ureidopropionate  (cytosol)
   Genes: PYD2

9. NAD+ phosphohydrolase (R00103_c), EC 3.1.4.1, 3.6.1.9
   NAD+ + H2O_c => AMP_c + Nicotinamide D-ribonucleotide  (cytosol)

10. dephospho-CoA kinase family (R00130_c), EC 2.7.1.24
   ATP_c + Dephospho-CoA => ADP_c + CoA_c  (cytosol)

11. halotolerance protein (HAL3A) (R03269_c), EC 4.1.1.36
   (R)-4'-Phosphopantothenoyl-L-cysteine => Pantetheine 4'-phosphate + CO2_c  (cytosol)
   Genes: HAL3A

12. 5,6-Dihydrouracil:NADP+ oxidoreductase (R00978_c)
   5,6-Dihydrouracil + NADP+ <=> Uracil + NADPH + H+_c  (cytosol)